Sialic Acid Metabolism in Bacillus anthracis str. Ames
Subsystem of Bacillus_anthracis_str._Ames_SEED_model (yw595/SEED), a genome-scale metabolic model of Bacillus anthracis str. Ames. It holds 4 reactions and 4 genes.

reaction | equation | compartment | EC | gene rule | PMID
Acetyl-CoA:D-glucosamine-1-phosphate N-acetyltransferase | Acetyl-CoA + D-Glucosamine1-phosphate -> CoA + H+ + N-Acetyl-D-glucosamine1-phosphate | cytosol | 2.3.1.4 | peg.45 | -
UTP:N-acetyl-alpha-D-glucosamine-1-phosphate uridylyltransferase | UTP + N-Acetyl-D-glucosamine1-phosphate <-> PPi + UDP-N-acetylglucosamine | cytosol | 2.7.7.23 | peg.45 | -
UDP-N-acetyl-D-glucosamine 2-epimerase | UDP-N-acetylglucosamine <-> UDP-N-acetyl-D-mannosamine | cytosol | 5.1.3.14 | (peg.5029) or (peg.5096) | -
D-Glucosamine 1-phosphate 1,6-phosphomutase | D-Glucosamine1-phosphate <-> D-Glucosamine phosphate | cytosol | 5.4.2.2 | peg.151 | -

Genes: peg.45, peg.5029, peg.5096, peg.151